MetaCyc:pyrimidine deoxyribonucleotides de novo biosynthesis II in Arabidopsis thaliana
Subsystem of Model Exported from COBRA Toolbox (emilpaulitz/PCM), a genome-scale metabolic model of Arabidopsis thaliana. It holds 5 reactions and 3 genes.

- Adenosine 5-triphosphate + H+, proton + dTDP ⇌ Adenosine 5-diphosphate + dTTP in the chloroplast. ATP:dTDP phosphotransferase (EC 2.7.4.6), encoded by NDPK3 [At4g11010] or NDPK2 [At5g63310] or AT4G23900 [At4g23900].
- Adenosine 5-triphosphate + H+, proton + dTMP → Adenosine 5-diphosphate + dTDP in the chloroplast. ATP:dTMP phosphotransferase (EC 2.7.4.12, 2.7.4.9), no gene assigned. Imported from aragem model, gpr from Uniprot
- H2O, water + H+, proton + dUTP → Diphosphate, Pyrophosphate + dUMP in the chloroplast. dUTP nucleotidohydrolase (EC 3.6.1.23), encoded by unknown gene. Evidence and GPR from Uniprot or BRENDA
- Formate + Uridine triphosphate + H+, proton → H2O, water + CO2, carbon dioxide + dUTP in the chloroplast. UTP:formate 2'-oxidoreductase (EC 1.1.98.6), no gene assigned. Evidence and GPR from Uniprot or BRENDA
- H2O, water + dCTP → Ammonia + 3 H+, proton + dUTP in the chloroplast. dCTP aminohydrolase (EC 3.5.4.13), no gene assigned. Evidence and GPR from Uniprot or BRENDA